One subsystem of iCTH665 (maranasgroup/iCTH669), a genome-scale metabolic model of an organism or community that the file does not name: 5 reactions and 3 genes.
The model file names no subsystems; reactions are grouped by the subsystem or pathway that their identifiers have in BiGG, VMH, KEGG or MetaCyc, so a group may be only a fragment of its pathway.

- L Aspartate c + NAD_c => H plus c + Iminoaspartate_c + NADH_c in the cytosol. L-aspartate oxidase (EC 1.4.1.21), encoded by GenBank_L__aspartate_oxidase_Clo1313_3018.
- ATP_c + H plus c + Nicotinate ribonucleotide c => Deamido NAD c + PPi_c in the cytosol. Nicotinate nucleotide adenylyltransferase (EC 2.7.7.18), encoded by GenBank_nicotinate_nicotinamide_nucleotide_adenylyltransferase_Clo1313_1016.
- Deamido NAD c + H2O_c => AMP_c + Nicotinate ribonucleotide c + 2 H plus c in the cytosol. Deamino-NAD+ nucleotidohydrolase (EC 3.6.1.22, 3.6.1.9), encoded by GenBank_MazG_family_protein_Clo1313_0245.
- L Aspartate c + NADP_c => H plus c + Iminoaspartate_c + NADPH_c in the cytosol. L-aspartate oxidase (nadp) (EC 1.4.1.21), encoded by GenBank_L__aspartate_oxidase_Clo1313_3018.
- NAD_c + H2O_c => AMP_c + Nicotinamide ribonucleotide c + 2 H plus c in the cytosol. NAD+ phosphohydrolase (EC 3.6.1.22, 3.6.1.9), encoded by GenBank_MazG_family_protein_Clo1313_0245.

Subsystem: Nicotinate and nicotinamide metabolism